AGORA2 Staphylococcus aureus M0628: Vitamin B12 metabolism
Organism: Staphylococcus aureus M0628
11 reactions and 3 genes.

- ATP + Cobinamide + H+ <=> Adenosyl cobinamide + triphosphate(5-) in the cytosol. Cobinamide adenyltransferase (EC 2.5.1.17), no gene assigned. MetaNetX MNXR81868.
- Adenosyl cobinamide + ATP => Adenosyl cobinamide phosphate + ADP + H+ in the cytosol. Adenosyl cobinamide kinase (EC 2.7.1.156), no gene assigned. MetaNetX MNXR81559.
- Adenosyl cobinamide phosphate + GTP + H+ => Adenosine-GDP-cobinamide + Diphosphate in the cytosol. Adenosyl cobinamide phosphate guanyltransferase (EC 2.7.1.156), no gene assigned. MetaNetX MNXR356.
- Adenosine-GDP-cobinamide + N1-(alpha-D-ribosyl)-5,6-dimethylbenzimidazole => Adenosylcobalamin + GMP + H+ in the cytosol. Adenosylcobalamin 5-phosphate synthase (EC 3.1.3.73), no gene assigned. MetaNetX MNXR81563.
- ATP + Cob(I)alamin + H+ <=> Adenosylcobalamin + triphosphate(5-) in the cytosol. cob(I)alamin adenosyltransferase (EC 2.5.1.17), no gene assigned. MetaNetX MNXR81874.
- 2 S-Adenosyl-L-methionine + Coproporphyrinogen III => 2 CO2 + 2 5-Deoxyadenosine + 2 L-methionine + Protoporphyrinogen IX in the cytosol. Oxygen Independent coproporphyrinogen-III oxidase (EC 1.3.99.22), no gene assigned. MetaNetX MNXR1273.
- N1-(5-Phospho-alpha-D-ribosyl)-5,6-dimethylbenzimidazole + H2O => phosphate + N1-(alpha-D-ribosyl)-5,6-dimethylbenzimidazole in the cytosol. alpha-ribazole 5-phosphate phosphatase (EC 3.1.3.-), no gene assigned. MetaNetX MNXR4671.
- S-Adenosyl-L-methionine + Uroporphyrinogen III <=> S-Adenosyl-L-homocysteine + H+ + Precorrin 1 in the cytosol. S adenosyl L methionine uroporphyrinogen III C methyltransferase, encoded by U5C_RS13350. MetaNetX MNXR5475.
- S-Adenosyl-L-methionine + Precorrin 1 <=> S-Adenosyl-L-homocysteine + dihydrosirohydrochlorin in the cytosol. S adenosyl L methionine precorrin 1 C methyltransferase, encoded by U5C_RS13350. MetaNetX MNXR6043.
- dihydrosirohydrochlorin + NAD+ => H+ + NADH + sirohydrochlorin in the cytosol. sirohydrochlorin dehydrogenase (NAD) (EC 1.3.1.76, 2.1.1.107), encoded by 1158461.3.1861_2.peg or 1158461.3.2082_1.peg. MetaNetX MNXR69898.
- Fe2+ + sirohydrochlorin => 3 H+ + Siroheme in the cytosol. sirohydrochlorin ferrochelatase (EC 2.1.1.107, 1.3.1.76, 4.99.1.4), no gene assigned. MetaNetX MNXR69900.

Genes: U5C_RS13350, 1158461.3.1861_2.peg, 1158461.3.2082_1.peg